One subsystem of AGORA 1.03 Bacteroides sp. D1, a genome-scale metabolic model of Bacteroides sp. D1: 15 reactions and 16 genes.

reaction | equation | compartment | EC | gene rule | PMID
Carbamoyl-Phosphate Synthase (Glutamine-Hydrolysing) | 2 ATP + L-glutamine + H2O + Bicarbonate -> 2 ADP + Carbamoyl phosphate + L-glutamate(1-) + 2 H+ + phosphate | cytosol | 6.3.5.5 | 556258.5.peg.2934 or (556258.5.peg.3712 and 556258.5.peg.3713) | -
aspartate carbamoyltransferase | L-aspartate(1-) + Carbamoyl phosphate -> N-Carbamoyl-L-aspartate + H+ + phosphate | cytosol | 2.1.3.2 | 556258.5.peg.2862 | -
Dihydroorotase | (S)-dihydroorotate + H2O <-> N-Carbamoyl-L-aspartate + H+ | cytosol | 3.5.2.3 | - | -
CTP Synthase (Glutamine) | ATP + L-glutamine + H2O + UTP -> ADP + CTP + L-glutamate(1-) + 2 H+ + phosphate | cytosol | 6.3.4.2 | 556258.5.peg.2718 | -
dihydoorotic acid dehydrogenase (quinone8) | (S)-dihydroorotate + Ubiquinone-8 -> Orotate + Ubiquinol-8 | cytosol | - | 556258.5.peg.4075 and 556258.5.peg.4076 | -
Orotidine-5-phosphate pyrophosphate phosphoribosyltransferase | Orotate + 5-Phospho-alpha-D-ribose 1-diphosphate -> Orotidine 5-phosphate + Diphosphate | cytosol | - | 556258.5.peg.2161 | -
Orotidine-5-Phosphate Decarboxylase | H+ + Orotidine 5-phosphate -> CO2 + UMP | cytosol | 4.1.1.23 | 556258.5.peg.1724 | -
dihydroorotic acid (menaquinone-8) | (S)-dihydroorotate + Menaquinone 8 -> Menaquinol 8 + Orotate | cytosol | - | 556258.5.peg.4075 and 556258.5.peg.4076 | -
Fumarate dependent DHORD | (S)-dihydroorotate + Fumarate -> Orotate + Succinate | cytosol | 1.3.98.1 | - | -
(S)-Dihydroorotateoxygen oxidoreductase | (S)-dihydroorotate + O2 -> Hydrogen peroxide + Orotate | cytosol | 1.3.99.11 | 556258.5.peg.4075 and 556258.5.peg.4076 | -
Uridine Kinase (ATP:Uridine) | ATP + Uridine -> ADP + H+ + UMP | cytosol | 2.7.1.213, 2.7.1.48 | 556258.5.peg.1005 or 556258.5.peg.3422 | -
uridine kinase (GTP:Uridine) | GTP + Uridine -> GDP + H+ + UMP | cytosol | 2.7.1.48 | 556258.5.peg.1005 or 556258.5.peg.3422 | -
Urik3 | ITP(3-) + Uridine -> H+ + IDP(3-) + UMP | cytosol | 2.7.1.48 | 556258.5.peg.1005 or 556258.5.peg.3422 | -
uridine kinase (dTTP:Uridine) | dTTP + Uridine -> dTDP + H+ + UMP | cytosol | - | - | -
yUMP synthetase | alpha-D-Ribose 5-phosphate + uracil <-> H2O + Pseudouridine 5-phosphate | cytosol | - | (556258.5.peg.1661 and 556258.5.peg.2181 and 556258.5.peg.2781) or (556258.5.peg.1744 and 556258.5.peg.265) | -

Subsystem: Pyrimidine synthesis